One subsystem of 861.5 (emmamglass/PATHGENN), a genome-scale metabolic model of Fusobacterium ulcerans: 3 reactions and 5 genes.
The model file names no subsystems; reactions are grouped by the subsystem or pathway that their identifiers have in BiGG, VMH, KEGG or MetaCyc, so a group may be only a fragment of its pathway.
Identifiers like ful:C4N20_08085 are KEGG genes, often of other species, which seem to stand in for this genome's matching genes.

1. NIT2 (NITRILASE 2), EC 3.5.5.1
   PACT + NH3 → Benzyl cyanide + 2 H2O + H+  (cytosol)
   Genes: ful:C4N20_08085 or gms:SOIL9_79060

2. Acrylamidase, EC 3.5.1.4
   Acrylamide + H2O → Acrylate + NH3  (cytosol)
   Genes: ful:C4N20_07140 or lagg:B0E33_10030

3. rxn03798, EC 2.8.3.1
   Acetate + Lactoyl-CoA ⇌ Acetyl-CoA + L-Lactate  (cytosol)
   Genes: ful:C4N20_10235

Subsystem: Styrene degradation